One subsystem of KBase model GCF_000012485.1, a genome-scale metabolic model of Pelodictyon luteolum DSM 273: 5 reactions and 4 genes.
The model file names no subsystems; reactions are grouped by the subsystem or pathway that their identifiers have in BiGG, VMH, KEGG or MetaCyc, so a group may be only a fragment of its pathway.

- ATP + Toxopyrimidine ⇌ ADP + H+ + 4-Amino-5-phosphomethyl-2-methylpyrimidine in the cytosol. ATP:4-amino-5-hydroxymethyl-2-methylpyrimidine 5-phosphotransferase (EC 2.7.1.49), encoded by PLUT_RS05010. KEGG R03471.
- ATP + H+ + 4-Amino-5-phosphomethyl-2-methylpyrimidine ⇌ ADP + 4-Amino-2-methyl-5-diphosphomethylpyrimidine in the cytosol. ATP:4-amino-2-methyl-5-phosphomethylpyrimidine phosphotransferase (EC 2.7.4.7), encoded by PLUT_RS05010. KEGG R04509.
- 4-Methyl-5--2-phosphoethyl-thiazole + 4-Amino-2-methyl-5-diphosphomethylpyrimidine ⇌ PPi + Thiamine phosphate in the cytosol. 2-methyl-4-amino-5-hydroxymethylpyrimidine-diphosphate:4-methyl-5-(2-phosphoethyl)-thiazole 2-methyl-4-aminopyridine-5-methenyltransferase (EC 2.5.1.3), encoded by PLUT_RS05015. KEGG R03223.
- ATP + H+ + Thiamine phosphate ⇌ ADP + TPP in the cytosol. ATP:thiamin-phosphate phosphotransferase (EC 2.7.4.16), encoded by PLUT_RS09945. KEGG R00617.
- Pyruvate + H+ + Glyceraldehyde3-phosphate → CO2 + 1-deoxy-D-xylulose5-phosphate in the cytosol. 1-Deoxy-D-xylulose-5-phosphate pyruvate-lyase (carboxylating) (EC 2.2.1.7), encoded by PLUT_RS02335. KEGG R05636.

Subsystem: Thiamine metabolism